Pathway: Pentose phosphate pathway - Wolbachia endosymbiont of Drosophila ananassae
KEGG pathway wea00030
Organism: Wolbachia endosymbiont of Drosophila ananassae (Prokaryotes > Bacteria > Alphaproteobacteria > Wolbachia)
Genes are placed on KEGG's reference pathway by orthology. The organism may not use every step.
Class: Metabolism > Carbohydrate metabolism

## Pentose phosphate pathway, non-oxidative phase, fructose-6P => ribose-5P (module M00007, partly present)
1) D-Fructose 6-phosphate + D-Glyceraldehyde 3-phosphate <=> D-Erythrose 4-phosphate + D-Xylulose 5-phosphate (R01067, EC 2.2.1.1). Catalysed by transketolase: tkt (EA652_0405).
2) D-Erythrose 4-phosphate + D-Fructose 6-phosphate <=> Sedoheptulose 7-phosphate + D-Glyceraldehyde 3-phosphate. Sedoheptulose 7-phosphate + D-Glyceraldehyde 3-phosphate <=> D-Erythrose 4-phosphate + D-Fructose 6-phosphate (R08575, EC 2.2.1.2). Catalysed by transaldolase: fsa (EA652_0367).
3) Sedoheptulose 7-phosphate + D-Glyceraldehyde 3-phosphate <=> D-Ribose 5-phosphate + D-Xylulose 5-phosphate (R01641, EC 2.2.1.1). Catalysed by transketolase: tkt.
4) D-Xylulose 5-phosphate <=> D-Ribulose 5-phosphate. D-Ribulose 5-phosphate <=> D-Xylulose 5-phosphate (R01529, EC 5.1.3.1). Catalysed by ribulose-phosphate 3-epimerase: rpe (EA652_0697).
5) D-Ribulose 5-phosphate <=> D-Ribose 5-phosphate. Reaction R01056. No gene is listed for this step.

## Further reactions
- D-Fructose 1,6-bisphosphate <=> D-Glyceraldehyde 3-phosphate. D-Fructose 1,6-bisphosphate <=> Glycerone phosphate + D-Glyceraldehyde 3-phosphate (R01068, EC 4.1.2.13). Catalysed by fructose-bisphosphate aldolase, class I: EA652_1206.
- D-Ribose 5-phosphate <=> 5-Phospho-alpha-D-ribose 1-diphosphate. ATP + D-Ribose 5-phosphate <=> AMP + 5-Phospho-alpha-D-ribose 1-diphosphate (R01049, EC 2.7.6.1). Catalysed by ribose-phosphate pyrophosphokinase: prs (EA652_0029).
- D-Fructose 1,6-bisphosphate => D-Fructose 6-phosphate. D-Fructose 1,6-bisphosphate + H2O <=> D-Fructose 6-phosphate + Orthophosphate (R00762, EC 3.1.3.11). Catalysed by fructose-1,6-bisphosphatase II: glpX (EA652_0538).

## Modules complete in this genome
- PRPP biosynthesis, ribose-5P => PRPP (M00005)
